Glutathione metabolism in Pyrococcus kodakaraensis (strain ATCC BAA-918 / JCM 12380 / KOD1)
Subsystem of Path2Models BMID000000140916, a genome-scale metabolic model of Pyrococcus kodakaraensis (strain ATCC BAA-918 / JCM 12380 / KOD1). It holds 3 reactions and 2 genes.
The model assigns no subsystems; reactions are grouped by the KEGG pathway of their KEGG reaction, so a group may be only a fragment of its pathway. Arrows are two-way because the pipeline did not curate directions.

1. S-adenosylmethioninamine:spermidine 3-aminopropyltransferase, EC 2.5.1.16, 2.5.1.22
   H(+) + 5'-S-methyl-5'-thioadenosine + spermine(4+) <-> spermidine(3+) + S-adenosylmethioninaminium  (intracellular)
   Genes: speE

2. S-adenosylmethioninamine:putrescine 3-aminopropyltransferase, EC 2.5.1.16
   H(+) + spermidine(3+) + 5'-S-methyl-5'-thioadenosine <-> putrescine + S-adenosylmethioninaminium  (intracellular)
   Genes: speE or MetaCyc_GH72_149_MONOMER

3. S-adenosylmethioninamine:cadaverine 3-aminopropyltransferase, EC 2.5.1.16
   H(+) + 5'-S-methyl-5'-thioadenosine + aminopropylcadaverine <-> S-adenosylmethioninaminium + cadaverine  (intracellular)
   Genes: speE